CoA synthesis in Acinetobacter radioresistens TG02010
Subsystem of AGORA2 Acinetobacter radioresistens TG02010, a genome-scale metabolic model of Acinetobacter radioresistens TG02010, version 2.01. It holds 12 reactions and 10 genes.

- apoprotein + CoA -> acyl carrier protein + H+ + adenosine 3,5-bismonophosphate(4-) in the cytosol. acyl-carrier protein synthase (EC 2.7.8.7), no gene assigned.
- ATP + pantetheine <-> ADP + H+ + Pantetheine 4-phosphate in the cytosol. ATP:Pantothenate 4-Phosphotransferase (EC 2.7.1.33), encoded by 1221310.3.2286_9.peg.
- ATP + H+ + Pantetheine 4-phosphate -> Dephospho-CoA + Diphosphate in the cytosol. Phosphopantetheine Adenylyltransferase (Ec 2.7.7.3), encoded by 1221310.3.1529_15.peg.
- ATP + Dephospho-CoA -> ADP + CoA + H+ in the cytosol. Dephospho Coenzyme A Kinase (EC 2.7.1.24), encoded by 1221310.3.496_12.peg.
- 2-Dehydropantoate <-> 3-methyl-2-oxobutanoate + formaldehyde in the cytosol. 2 dehydropantoate formaldehyde lyase 3 methyl 2 oxobutanoate forming, encoded by B802_RS0114150.
- 3-methyl-2-oxobutanoate + H2O + 5,10-Methylenetetrahydrofolate -> 2-Dehydropantoate + 5,6,7,8-Tetrahydrofolate in the cytosol. 3-methyl-2-oxobutanoate hydroxymethyltransferase (EC 2.1.2.11), encoded by 1221310.3.783.peg.
- 2-Dehydropantoate + H+ + NADPH <-> NADP+ + (R)-Pantoate in the cytosol. 2 dehydropantoate 2 reductase (EC 1.1.1.169), encoded by B802_RS0103680 or WP_005016389.1.
- beta-alanine + ATP + (R)-Pantoate -> AMP + H+ + (R)-Pantothenate + Diphosphate in the cytosol. pantothenate synthase (EC 6.3.2.1), encoded by 1221310.3.784.peg.
- ATP + (R)-Pantothenate -> D-4-Phosphopantothenate + ADP + H+ in the cytosol. Pantothenate Kinase (EC 2.7.1.33), encoded by 1221310.3.2286_9.peg.
- D-4-Phosphopantothenate + ATP + L-cysteine -> N-((R)-4-Phosphopantothenoyl)-L-cysteine + AMP + H+ + Diphosphate in the cytosol. Phosphopantothenate-Cysteine Ligase (EC 6.3.2.-, 6.3.2.5), encoded by B802_RS0111955.
- N-((R)-4-Phosphopantothenoyl)-L-cysteine + H+ -> CO2 + Pantetheine 4-phosphate in the cytosol. Phosphopantothenoylcysteine Decarboxylase (EC 4.1.1.36), encoded by 1221310.3.2326.peg.
- D-4-Phosphopantothenate + CTP + L-cysteine -> N-((R)-4-Phosphopantothenoyl)-L-cysteine + CMP + H+ + Diphosphate in the cytosol. (R)-4-Phosphopantothenate:L-Cysteine Ligase Ec:6.3.2.5, encoded by 1221310.3.2326.peg.

Genes: B802_RS0114150, 1221310.3.496_12.peg, B802_RS0103680, WP_005016389.1, 1221310.3.783.peg, 1221310.3.784.peg, 1221310.3.2286_9.peg, 1221310.3.2326.peg, B802_RS0111955, 1221310.3.1529_15.peg